Microbial metabolism in diverse environments - Colwellia sp. MT41 (part 2 of 2)
KEGG pathway com01120
Organism: Colwellia sp. MT41 (Prokaryotes > Bacteria > other Gammaproteobacteria > Colwellia)
The steps and any description are KEGG's general ones. This genome's genes are matched to them by orthology.

## Further reactions
* L-Glutamate <=> 2-Oxoglutarate. L-Glutamate + NAD+ + H2O <=> 2-Oxoglutarate + Ammonia + NADH + H+ (R00243, EC 1.4.1.2). Catalysed by glutamate dehydrogenase: CMT41_08295, CMT41_08700.
* 2-Oxoglutarate <=> Succinyl-CoA. 2-Oxoglutarate + CoA + NAD+ <=> Succinyl-CoA + CO2 + NADH + H+ (R08549, EC 1.2.1.105). Catalysed by 2-oxoglutarate dehydrogenase E1 component: CMT41_10085; dihydrolipoyl dehydrogenase: CMT41_17155; 2-oxoglutarate dehydrogenase E2 component (dihydrolipoamide succinyltransferase): CMT41_10080.
* 4-Aminobutanoate <=> Succinate semialdehyde. 4-Aminobutanoate + 2-Oxoglutarate <=> Succinate semialdehyde + L-Glutamate (R01648, EC 2.6.1.19). Catalysed by 4-aminobutyrate aminotransferase / (S)-3-amino-2-methylpropionate transaminase / 5-aminovalerate transaminase: CMT41_08735.
* L-Glutamate <=> L-Glutamyl-tRNA(Glu). tRNA(Glu) + L-Glutamate + ATP <=> L-Glutamyl-tRNA(Glu) + Diphosphate + AMP (R05578, EC 6.1.1.17). Catalysed by glutamyl-tRNA synthetase: CMT41_06675.
* L-Glutamyl-tRNA(Glu) <=> (S)-4-Amino-5-oxopentanoate. L-Glutamyl-tRNA(Glu) + NADPH + H+ <=> (S)-4-Amino-5-oxopentanoate + tRNA(Glu) + NADP+ (R04109, EC 1.2.1.70). Catalysed by glutamyl-tRNA reductase: hemA (CMT41_12115).
* (S)-4-Amino-5-oxopentanoate <=> 5-Aminolevulinate. 5-Aminolevulinate <=> (S)-4-Amino-5-oxopentanoate (R02272, EC 5.4.3.8). Catalysed by glutamate-1-semialdehyde 2,1-aminomutase: CMT41_16280.
* 5-Aminolevulinate <=> Porphobilinogen. 2 5-Aminolevulinate <=> Porphobilinogen + 2 H2O (R00036, EC 4.2.1.24). Catalysed by porphobilinogen synthase: CMT41_00815.
* Porphobilinogen <=> Hydroxymethylbilane. 4 Porphobilinogen + H2O <=> Hydroxymethylbilane + 4 Ammonia (R00084, EC 2.5.1.61). Catalysed by hydroxymethylbilane synthase: CMT41_00330.
* Hydroxymethylbilane <=> Uroporphyrinogen III. Hydroxymethylbilane <=> Uroporphyrinogen III + H2O (R03165, EC 4.2.1.75). Catalysed by uroporphyrinogen-III synthase: CMT41_00325.
* Uroporphyrinogen III <=> Precorrin 2. 2 S-Adenosyl-L-methionine + Uroporphyrinogen III <=> 2 S-Adenosyl-L-homocysteine + Precorrin 2 (R03194, EC 2.1.1.107). Catalysed by uroporphyrin-III C-methyltransferase / precorrin-2 dehydrogenase / sirohydrochlorin ferrochelatase: CMT41_02075; uroporphyrin-III C-methyltransferase: CMT41_04490; uroporphyrin-III C-methyltransferase: CMT41_00320.
* Precorrin 2 <=> Sirohydrochlorin. Precorrin 2 + NAD+ <=> Sirohydrochlorin + NADH + H+ (R03947, EC 1.3.1.76). Catalysed by uroporphyrin-III C-methyltransferase / precorrin-2 dehydrogenase / sirohydrochlorin ferrochelatase: CMT41_02075.
* Isocitrate <=> Glyoxylate. Isocitrate <=> Succinate + Glyoxylate (R00479, EC 4.1.3.1). Catalysed by isocitrate/methylisocitrate lyase: CMT41_04935.
* Isocitrate <=> 2-Oxoglutarate. Isocitrate + NAD+ <=> 2-Oxoglutarate + CO2 + NADH + H+ (R00709, EC 1.1.1.41). Catalysed by isocitrate dehydrogenase (NAD+): CMT41_12055.
* 3-Phospho-D-glycerate <=> 3-Phosphonooxypyruvate. 3-Phospho-D-glycerate + NAD+ <=> 3-Phosphonooxypyruvate + NADH + H+ (R01513, EC 1.1.1.95). Catalysed by D-3-phosphoglycerate dehydrogenase / 2-oxoglutarate reductase: CMT41_05915.
* Glycerone phosphate <=> Methylglyoxal. Glycerone phosphate <=> Methylglyoxal + Orthophosphate (R01016, EC 4.2.3.3). Catalysed by methylglyoxal synthase: CMT41_06805.
* D-Ribose 5-phosphate <=> 5-Phospho-alpha-D-ribose 1-diphosphate. ATP + D-Ribose 5-phosphate <=> AMP + 5-Phospho-alpha-D-ribose 1-diphosphate (R01049, EC 2.7.6.1). Catalysed by ribose-phosphate pyrophosphokinase: CMT41_12130.
* Glutaconyl-1-CoA <=> Crotonoyl-CoA. Glutaconyl-1-CoA <=> Crotonoyl-CoA + CO2 (R03028, EC 1.3.8.6, 7.2.4.5). Catalysed by carboxybiotin decarboxylase: CMT41_04045.
* L-Serine <=> O-Acetyl-L-serine. L-Serine + Acetyl-CoA <=> O-Acetyl-L-serine + CoA (R00586, EC 2.3.1.30). Catalysed by serine O-acetyltransferase: CMT41_02230, CMT41_04505.
* Hydrogen sulfide + O-Acetyl-L-serine <=> Acetate + L-Cysteine. O-Acetyl-L-serine + Hydrogen sulfide <=> L-Cysteine + Acetate (R00897, EC 2.5.1.47). Catalysed by cysteine synthase: CMT41_03030, CMT41_09995.
* L-Serine <=> 5,10-Methylenetetrahydromethanopterin. L-Serine + 5,6,7,8-Tetrahydromethanopterin <=> 5,10-Methylenetetrahydromethanopterin + Glycine + H2O (R09099, EC 2.1.2.1). Catalysed by glycine hydroxymethyltransferase: glyA.
* 2-Phospho-D-glycerate <=> 3-Phospho-D-glycerate (R01518, EC 5.4.2.12). Catalysed by 2,3-bisphosphoglycerate-independent phosphoglycerate mutase: CMT41_15195.
* alpha-D-Glucose 6-phosphate <=> beta-D-Fructose 6-phosphate (R02740, EC 5.3.1.9). Catalysed by glucose-6-phosphate isomerase: CMT41_02285, pgi.
* 4-Maleylacetoacetate <=> 4-Fumarylacetoacetate (R03181, EC 5.2.1.2). Catalysed by maleylacetoacetate isomerase: CMT41_13045.
* 4-Hydroxybenzoate <=> Phenol. 4-Hydroxybenzoate <=> Phenol + CO2 (R01238, EC 4.1.1.61). Catalysed by flavin prenyltransferase: CMT41_01730.
* S-(Hydroxymethyl)glutathione <=> S-Formylglutathione. S-(Hydroxymethyl)glutathione + NAD+ <=> S-Formylglutathione + NADH + H+ (R06983, EC 1.1.1.284). Catalysed by S-(hydroxymethyl)glutathione dehydrogenase / alcohol dehydrogenase: CMT41_01315.
* S-Formylglutathione <=> Formate. S-Formylglutathione + H2O <=> Formate + Glutathione (R00527, EC 3.1.2.12). Catalysed by S-formylglutathione hydrolase: CMT41_01320.
* Methylamine <=> N-Methyl-L-glutamate. Methylamine + L-Glutamate <=> Ammonia + N-Methyl-L-glutamate (R01586, EC 2.1.1.21). Catalysed by methylamine---glutamate N-methyltransferase subunit C: CMT41_05380.
* 4-Cresol <=> 4-Hydroxybenzaldehyde. 4-Cresol + 4 Oxidized azurin + H2O <=> 4-Hydroxybenzaldehyde + 4 Reduced azurin + 4 H+ (R02675, EC 1.17.9.1). Catalysed by 4-cresol dehydrogenase (hydroxylating) flavoprotein subunit: CMT41_15235.
* D-Gluconic acid <=> 6-Phospho-D-gluconate. ATP + D-Gluconic acid <=> ADP + 6-Phospho-D-gluconate (R01737, EC 2.7.1.12). Catalysed by gluconokinase: CMT41_12865.
* L-Aspartate 4-semialdehyde <=> (2S,4S)-4-Hydroxy-2,3,4,5-tetrahydrodipicolinate. L-Aspartate 4-semialdehyde + Pyruvate <=> (2S,4S)-4-Hydroxy-2,3,4,5-tetrahydrodipicolinate + H2O (R10147, EC 4.3.3.7). Catalysed by 4-hydroxy-tetrahydrodipicolinate synthase: CMT41_12750.
* 3-Hydroxypimeloyl-CoA <=> 3-Oxopimeloyl-CoA. 3-Hydroxypimeloyl-CoA + NAD+ <=> 3-Oxopimeloyl-CoA + NADH + H+ (R05305, EC 1.1.1.35). Catalysed by 3-hydroxyacyl-CoA dehydrogenase / enoyl-CoA hydratase / 3-hydroxybutyryl-CoA epimerase: fadJ; 3-hydroxyacyl-CoA dehydrogenase / enoyl-CoA hydratase / 3-hydroxybutyryl-CoA epimerase / enoyl-CoA isomerase: fadB.
* 3-Oxopimeloyl-CoA <=> Glutaryl-CoA. 3-Oxopimeloyl-CoA + CoA <=> Glutaryl-CoA + Acetyl-CoA (R05586, EC 2.3.1.16). Catalysed by acetyl-CoA acyltransferase: fadA, CMT41_06945.
* Xanthine <=> Urate. Xanthine + NAD+ + H2O <=> Urate + NADH + H+ (R02103, EC 1.17.1.4). Catalysed by xanthine dehydrogenase small subunit: CMT41_17525; xanthine dehydrogenase large subunit: CMT41_17530.
* 5-Hydroxyisourate <=> 5-Hydroxy-2-oxo-4-ureido-2,5-dihydro-1H-imidazole-5-carboxylate. 5-Hydroxyisourate + H2O <=> 5-Hydroxy-2-oxo-4-ureido-2,5-dihydro-1H-imidazole-5-carboxylate (R06601, EC 3.5.2.17). Catalysed by 5-hydroxyisourate hydrolase: CMT41_17555.
* 5-Hydroxy-2-oxo-4-ureido-2,5-dihydro-1H-imidazole-5-carboxylate <=> (S)-Allantoin. 5-Hydroxy-2-oxo-4-ureido-2,5-dihydro-1H-imidazole-5-carboxylate <=> (S)-Allantoin + CO2 (R06604, EC 4.1.1.97). Catalysed by 2-oxo-4-hydroxy-4-carboxy-5-ureidoimidazoline decarboxylase: CMT41_17550.
* (S)-Allantoin <=> Allantoate. (S)-Allantoin + H2O <=> Allantoate (R02425, EC 3.5.2.5). Catalysed by allantoinase: CMT41_17540.
* Allantoate <=> (S)-Ureidoglycolate + Urea. Allantoate + H2O <=> (S)-Ureidoglycolate + Urea (R02422, EC 3.5.3.4). Catalysed by allantoicase: CMT41_17545.
* Ammonia <=> L-Glutamine. ATP + L-Glutamate + Ammonia <=> ADP + Orthophosphate + L-Glutamine (R00253, EC 6.3.1.2). Catalysed by glutamine synthetase: glnA (CMT41_01710), CMT41_12380.
* 3'-Phosphoadenylyl sulfate <=> Adenylyl sulfate. 3'-Phosphoadenylyl sulfate + H2O <=> Adenylyl sulfate + Orthophosphate (R00508, EC 3.1.3.7). Catalysed by 3'(2'), 5'-bisphosphate nucleotidase: CMT41_01805.
* O-Succinyl-L-homoserine + Hydrogen sulfide <=> L-Homocysteine + Succinate (R01288, EC 2.5.1.48). Catalysed by cystathionine gamma-synthase: CMT41_01930.
* Thiosulfate <=> Sulfite. Thiosulfate + Cyanide ion <=> Sulfite + Thiocyanate (R01931, EC 2.8.1.1). Catalysed by thiosulfate sulfurtransferase: CMT41_00495.
* D-Glucose 1-phosphate <=> UDP-glucose. UTP + D-Glucose 1-phosphate <=> Diphosphate + UDP-glucose (R00289, EC 2.7.7.9). Catalysed by UTP--glucose-1-phosphate uridylyltransferase: CMT41_02280, CMT41_10595.
* UDP-glucose <=> UDP-glucuronate. UDP-glucose + H2O + 2 NAD+ <=> UDP-glucuronate + 2 NADH + 2 H+ (R00286, EC 1.1.1.22). Catalysed by UDPglucose 6-dehydrogenase: CMT41_02270.
* O-Phospho-L-serine <=> L-Serine. O-Phospho-L-serine + H2O <=> L-Serine + Orthophosphate (R00582, EC 3.1.3.3). Catalysed by phosphoserine phosphatase: CMT41_04405.
* Ethanol <=> Acetaldehyde. Ethanol + NAD+ <=> Acetaldehyde + NADH + H+ (R00754, EC 1.1.1.1). Catalysed by S-(hydroxymethyl)glutathione dehydrogenase / alcohol dehydrogenase: CMT41_01315.
* D-Fructose 1-phosphate <=> Glycerone phosphate. D-Fructose 1-phosphate <=> Glycerone phosphate + D-Glyceraldehyde (R02568, EC 4.1.2.13). Catalysed by fructose-bisphosphate aldolase, class II: CMT41_13500.
* alpha-D-Glucose <=> beta-D-Glucose (R01602, EC 5.1.3.3). Catalysed by aldose 1-epimerase: CMT41_09445.
* beta-D-Glucose <=> beta-D-Glucose 6-phosphate. ATP + beta-D-Glucose <=> ADP + beta-D-Glucose 6-phosphate (R01600, EC 2.7.1.2). Catalysed by glucokinase: CMT41_03640, CMT41_12930.
* alpha-D-Glucose <=> alpha-D-Glucose 6-phosphate. ATP + alpha-D-Glucose <=> ADP + alpha-D-Glucose 6-phosphate (R01786, EC 2.7.1.2). Catalysed by glucokinase: CMT41_03640, CMT41_12930.
* D-Glucose 1-phosphate <=> alpha-D-Glucose 6-phosphate (R00959, EC 5.4.2.2). Catalysed by phosphoglucomutase: CMT41_06080.
* Butanoyl-CoA <=> Crotonoyl-CoA. Butanoyl-CoA + NAD+ <=> Crotonoyl-CoA + NADH + H+ (R01171, EC 1.3.1.44). Catalysed by enoyl-[acyl-carrier protein] reductase / trans-2-enoyl-CoA reductase (NAD+): CMT41_02820.
* Benzoyl phosphate <=> Benzoate. Benzoyl phosphate + H2O <=> Benzoate + Orthophosphate (R01421, EC 3.6.1.7). Catalysed by acylphosphatase: CMT41_10010.
* Pyridoxamine <=> Pyridoxal. Pyridoxamine + H2O + Oxygen <=> Pyridoxal + Ammonia + Hydrogen peroxide (R01710, EC 1.4.3.5). Catalysed by pyridoxamine 5'-phosphate oxidase: CMT41_04055.
* Pyridoxine <=> Pyridoxal. Pyridoxine + Oxygen <=> Pyridoxal + Hydrogen peroxide (R01711, EC 1.4.3.5). Catalysed by pyridoxamine 5'-phosphate oxidase: CMT41_04055.
* L-Homoserine <=> O-Phospho-L-homoserine. ATP + L-Homoserine <=> ADP + O-Phospho-L-homoserine (R01771, EC 2.7.1.39). Catalysed by homoserine kinase: CMT41_14755.
* O-Phospho-L-homoserine <=> L-Threonine. O-Phospho-L-homoserine + H2O <=> L-Threonine + Orthophosphate (R01466, EC 4.2.3.1). Catalysed by threonine synthase: CMT41_14750.
* L-Homoserine <=> L-Aspartate 4-semialdehyde. L-Homoserine + NAD+ <=> L-Aspartate 4-semialdehyde + NADH + H+ (R01773, EC 1.1.1.3). Catalysed by bifunctional aspartokinase / homoserine dehydrogenase 1: thrA; bifunctional aspartokinase / homoserine dehydrogenase 2: CMT41_01935.
* L-Homoserine <=> L-Aspartate 4-semialdehyde. L-Homoserine + NADP+ <=> L-Aspartate 4-semialdehyde + NADPH + H+ (R01775, EC 1.1.1.3). Catalysed by bifunctional aspartokinase / homoserine dehydrogenase 1: thrA; bifunctional aspartokinase / homoserine dehydrogenase 2: CMT41_01935.
* L-Homoserine <=> O-Succinyl-L-homoserine. Succinyl-CoA + L-Homoserine <=> CoA + O-Succinyl-L-homoserine (R01777, EC 2.3.1.46). Catalysed by homoserine O-succinyltransferase/O-acetyltransferase: CMT41_04375.
* N-Succinyl-LL-2,6-diaminoheptanedioate <=> LL-2,6-Diaminoheptanedioate. N-Succinyl-LL-2,6-diaminoheptanedioate + H2O <=> Succinate + LL-2,6-Diaminoheptanedioate (R02734, EC 3.5.1.18). Catalysed by succinyl-diaminopimelate desuccinylase: CMT41_06835.
* LL-2,6-Diaminoheptanedioate <=> meso-2,6-Diaminoheptanedioate (R02735, EC 5.1.1.7). Catalysed by diaminopimelate epimerase: dapF (CMT41_00345).
* meso-2,6-Diaminoheptanedioate <=> L-Lysine. meso-2,6-Diaminoheptanedioate <=> L-Lysine + CO2 (R00451, EC 4.1.1.20). Catalysed by diaminopimelate decarboxylase: CMT41_04945, CMT41_08695, CMT41_15225, CMT41_15695.
* 3-Hydroxy-3-(4-methylpent-3-en-1-yl)glutaryl-CoA <=> 7-Methyl-3-oxo-6-octenoyl-CoA. 3-Hydroxy-3-(4-methylpent-3-en-1-yl)glutaryl-CoA <=> 7-Methyl-3-oxo-6-octenoyl-CoA + Acetate (R08090, EC 4.1.3.4). Catalysed by hydroxymethylglutaryl-CoA lyase: CMT41_06150.
* 7-Methyl-3-oxo-6-octenoyl-CoA <=> 5-Methylhex-4-enoyl-CoA + Acetyl-CoA. 7-Methyl-3-oxo-6-octenoyl-CoA + CoA <=> 5-Methylhex-4-enoyl-CoA + Acetyl-CoA (R08091, EC 2.3.1.16). Catalysed by acetyl-CoA acyltransferase: fadA, CMT41_06945.
* (2E)-5-Methylhexa-2,4-dienoyl-CoA <=> 3-Hydroxy-5-methylhex-4-enoyl-CoA. (2E)-5-Methylhexa-2,4-dienoyl-CoA + H2O <=> 3-Hydroxy-5-methylhex-4-enoyl-CoA (R08093, EC 4.2.1.17). Catalysed by 3-hydroxyacyl-CoA dehydrogenase / enoyl-CoA hydratase / 3-hydroxybutyryl-CoA epimerase: fadJ; 3-hydroxyacyl-CoA dehydrogenase / enoyl-CoA hydratase / 3-hydroxybutyryl-CoA epimerase / enoyl-CoA isomerase: fadB.
* 3-Hydroxy-5-methylhex-4-enoyl-CoA <=> 5-Methyl-3-oxo-4-hexenoyl-CoA. 3-Hydroxy-5-methylhex-4-enoyl-CoA + NAD+ <=> 5-Methyl-3-oxo-4-hexenoyl-CoA + NADH + H+ (R08094, EC 1.1.1.35). Catalysed by 3-hydroxyacyl-CoA dehydrogenase / enoyl-CoA hydratase / 3-hydroxybutyryl-CoA epimerase: fadJ; 3-hydroxyacyl-CoA dehydrogenase / enoyl-CoA hydratase / 3-hydroxybutyryl-CoA epimerase / enoyl-CoA isomerase: fadB.
* 5-Methyl-3-oxo-4-hexenoyl-CoA <=> 3-Methylcrotonyl-CoA. 5-Methyl-3-oxo-4-hexenoyl-CoA + CoA <=> 3-Methylcrotonyl-CoA + Acetyl-CoA (R08095, EC 2.3.1.16). Catalysed by acetyl-CoA acyltransferase: fadA, CMT41_06945.
* O-Phospho-L-serine <=> 3-Phosphonooxypyruvate. O-Phospho-L-serine + 2-Oxoglutarate <=> 3-Phosphonooxypyruvate + L-Glutamate (R04173, EC 2.6.1.52). Catalysed by phosphoserine aminotransferase: CMT41_09575.
* 2,3,4,5-Tetrahydrodipicolinate <=> (2S,4S)-4-Hydroxy-2,3,4,5-tetrahydrodipicolinate. 2,3,4,5-Tetrahydrodipicolinate + NAD+ + H2O <=> (2S,4S)-4-Hydroxy-2,3,4,5-tetrahydrodipicolinate + NADH + H+ (R04198, EC 1.17.1.8). Catalysed by 4-hydroxy-tetrahydrodipicolinate reductase: CMT41_11775.
* 2,3,4,5-Tetrahydrodipicolinate <=> (2S,4S)-4-Hydroxy-2,3,4,5-tetrahydrodipicolinate. 2,3,4,5-Tetrahydrodipicolinate + NADP+ + H2O <=> (2S,4S)-4-Hydroxy-2,3,4,5-tetrahydrodipicolinate + NADPH + H+ (R04199, EC 1.17.1.8). Catalysed by 4-hydroxy-tetrahydrodipicolinate reductase: CMT41_11775.
* Protoanemonin <=> cis-Acetylacrylate. Protoanemonin + H2O <=> cis-Acetylacrylate (R05510, EC 3.1.1.45). Catalysed by carboxymethylenebutenolidase: CMT41_13835.
* 2,3,4,5-Tetrahydrodipicolinate <=> N-Succinyl-2-L-amino-6-oxoheptanedioate. Succinyl-CoA + 2,3,4,5-Tetrahydrodipicolinate + H2O <=> CoA + N-Succinyl-2-L-amino-6-oxoheptanedioate (R04365, EC 2.3.1.117). Catalysed by 2,3,4,5-tetrahydropyridine-2,6-dicarboxylate N-succinyltransferase: dapD (CMT41_05930), CMT41_15700.
* N-Succinyl-LL-2,6-diaminoheptanedioate <=> N-Succinyl-2-L-amino-6-oxoheptanedioate. N-Succinyl-LL-2,6-diaminoheptanedioate + 2-Oxoglutarate <=> N-Succinyl-2-L-amino-6-oxoheptanedioate + L-Glutamate (R04475, EC 2.6.1.17). Catalysed by acetylornithine/N-succinyldiaminopimelate aminotransferase: CMT41_02570.
* cis-4-Carboxymethylenebut-2-en-4-olide <=> 2-Maleylacetate. cis-4-Carboxymethylenebut-2-en-4-olide + H2O <=> 2-Maleylacetate (R03893, EC 3.1.1.45). Catalysed by carboxymethylenebutenolidase: CMT41_13835.
* trans-3-Chloro-2-propene-1-ol <=> trans-3-Chloroallyl aldehyde. trans-3-Chloro-2-propene-1-ol + NAD+ <=> trans-3-Chloroallyl aldehyde + NADH + H+ (R05233, EC 1.1.1.1). Catalysed by S-(hydroxymethyl)glutathione dehydrogenase / alcohol dehydrogenase: CMT41_01315.
* cis-3-Chloro-2-propene-1-ol <=> cis-3-Chloroallyl aldehyde. cis-3-Chloro-2-propene-1-ol + NAD+ <=> cis-3-Chloroallyl aldehyde + NADH + H+ (R05234, EC 1.1.1.1). Catalysed by S-(hydroxymethyl)glutathione dehydrogenase / alcohol dehydrogenase: CMT41_01315.
* Benzoylacetyl-CoA <=> Benzoyl-CoA. Benzoylacetyl-CoA + CoA <=> Benzoyl-CoA + Acetyl-CoA (R05506, EC 2.3.1.16). Catalysed by acetyl-CoA acyltransferase: fadA, CMT41_06945.
* cis-2-Chloro-4-carboxymethylenebut-2-en-1,4-olide <=> 2-Chloromaleylacetate. cis-2-Chloro-4-carboxymethylenebut-2-en-1,4-olide + H2O <=> 2-Chloromaleylacetate (R05511, EC 3.1.1.45). Catalysed by carboxymethylenebutenolidase: CMT41_13835.
* trans-4-Carboxymethylenebut-2-en-4-olide <=> 2-Maleylacetate. trans-4-Carboxymethylenebut-2-en-4-olide + H2O <=> 2-Maleylacetate (R06838, EC 3.1.1.45). Catalysed by carboxymethylenebutenolidase: CMT41_13835.
* 2,5-Dichloro-carboxymethylenebut-2-en-4-olide <=> 2,5-Dichloro-4-oxohex-2-enedioate. 2,5-Dichloro-carboxymethylenebut-2-en-4-olide + H2O <=> 2,5-Dichloro-4-oxohex-2-enedioate (R06835, EC 3.1.1.45). Catalysed by carboxymethylenebutenolidase: CMT41_13835.
* 1-Hydroxymethylnaphthalene <=> 1-Naphthaldehyde. 1-Hydroxymethylnaphthalene + NAD+ <=> 1-Naphthaldehyde + NADH + H+ (R06917, EC 1.1.1.1). Catalysed by S-(hydroxymethyl)glutathione dehydrogenase / alcohol dehydrogenase: CMT41_01315.
* (2-Naphthyl)methanol <=> 2-Naphthaldehyde. (2-Naphthyl)methanol + NAD+ <=> 2-Naphthaldehyde + NADH + H+ (R06927, EC 1.1.1.1). Catalysed by S-(hydroxymethyl)glutathione dehydrogenase / alcohol dehydrogenase: CMT41_01315.
* Trinitrotoluene <=> 4-Hydroxylamino-2,6-dinitrotoluene. Trinitrotoluene + 2 NADPH + 2 H+ <=> 4-Hydroxylamino-2,6-dinitrotoluene + 2 NADP+ + H2O (R08014, EC 1.-.-.-). Catalysed by N-ethylmaleimide reductase: CMT41_03000.
* Trinitrotoluene <=> 4-Hydroxylamino-2,6-dinitrotoluene. Trinitrotoluene + 2 NADH + 2 H+ <=> 4-Hydroxylamino-2,6-dinitrotoluene + 2 NAD+ + H2O (R08017, EC 1.-.-.-). Catalysed by N-ethylmaleimide reductase: CMT41_03000.
* Trinitrotoluene <=> 2-Hydroxylamino-4,6-dinitrotoluene. Trinitrotoluene + 2 NADH + 2 H+ <=> 2-Hydroxylamino-4,6-dinitrotoluene + 2 NAD+ + H2O (R08042, EC 1.-.-.-). Catalysed by N-ethylmaleimide reductase: CMT41_03000.
* 5-Fluoromuconolactone <=> 2-Maleylacetate. 5-Fluoromuconolactone + H2O <=> 2-Maleylacetate + Hydrofluoric acid (R08120, EC 3.1.1.45). Catalysed by carboxymethylenebutenolidase: CMT41_13835.
* 4-Fluoromuconolactone <=> 2-Maleylacetate. 4-Fluoromuconolactone + H2O <=> 2-Maleylacetate + Hydrofluoric acid (R08121, EC 3.1.1.45). Catalysed by carboxymethylenebutenolidase: CMT41_13835.
* 2,3,5-Trichlorodienelactone <=> 2,3,5-Trichloromaleylacetate. 2,3,5-Trichlorodienelactone + H2O <=> 2,3,5-Trichloromaleylacetate (R09136, EC 3.1.1.45). Catalysed by carboxymethylenebutenolidase: CMT41_13835.
* 3-Chloro-2-methyldienelactone <=> 3-Chloro-2-methylmaleylacetate. 3-Chloro-2-methyldienelactone + H2O <=> 3-Chloro-2-methylmaleylacetate (R09220, EC 3.1.1.45). Catalysed by carboxymethylenebutenolidase: CMT41_13835.
* 2-Chloro-5-methyl-cis-dienelactone <=> 2-Chloro-5-methylmaleylacetate. 2-Chloro-5-methyl-cis-dienelactone + H2O <=> 2-Chloro-5-methylmaleylacetate (R09222, EC 3.1.1.45). Catalysed by carboxymethylenebutenolidase: CMT41_13835.
* D-erythro-3-Hydroxyaspartate <=> Glyoxylate + Glycine. D-erythro-3-Hydroxyaspartate <=> Glycine + Glyoxylate (R09718, EC 4.1.3.41). Catalysed by 3-hydroxy-D-aspartate aldolase: CMT41_17630.
* 2,4-Dimethylphenol <=> 4-Hydroxy-3-methylbenzaldehyde. 2,4-Dimethylphenol + 4 Oxidized azurin + H2O <=> 4-Hydroxy-3-methylbenzaldehyde + 4 Reduced azurin + 4 H+ (R11194, EC 1.17.9.1). Catalysed by 4-cresol dehydrogenase (hydroxylating) flavoprotein subunit: CMT41_15235.
* D-erythro-3-Hydroxyaspartate <=> Iminoaspartate. D-erythro-3-Hydroxyaspartate <=> Iminoaspartate + H2O (R13464, EC 4.2.1.184). Catalysed by (3S)-3-hydroxy-D-aspartate dehydratase: CMT41_17635.
* 3,24-Dioxocholest-4-en-26-oyl-CoA <=> 3-Oxochol-4-en-24-oyl-CoA. 3,24-Dioxocholest-4-en-26-oyl-CoA + CoA <=> 3-Oxochol-4-en-24-oyl-CoA + Propanoyl-CoA (R13467, EC 2.3.1.16). Catalysed by acetyl-CoA acyltransferase: fadA, CMT41_06945.
* 3,22-Dioxochol-4-en-24-oyl-CoA <=> 3-Oxopregnene-20-carboxyl-CoA. 3,22-Dioxochol-4-en-24-oyl-CoA + CoA <=> 3-Oxopregnene-20-carboxyl-CoA + Acetyl-CoA (R13471, EC 2.3.1.16). Catalysed by acetyl-CoA acyltransferase: fadA, CMT41_06945.
* 3-[(3aS,4S,5R,7aS)-5-Hydroxy-7a-methyl-1-oxooctahydro-1H-inden-4-yl]-3-oxopropanoyl-CoA <=> (3aS,4S,5R,7aS)-5-Hydroxy-7a-methyl-1-oxooctahydro-1H-indene-4-carboxyl-CoA + Acetyl-CoA. 3-[(3aS,4S,5R,7aS)-5-Hydroxy-7a-methyl-1-oxooctahydro-1H-inden-4-yl]-3-oxopropanoyl-CoA + CoA <=> (3aS,4S,5R,7aS)-5-Hydroxy-7a-methyl-1-oxooctahydro-1H-indene-4-carboxyl-CoA + Acetyl-CoA (R13479, EC 2.3.1.16). Catalysed by acetyl-CoA acyltransferase: fadA, CMT41_06945.
* 9-Carboxy-6-methyl-3,7-dioxononanoyl-CoA <=> 7-Carboxy-4-methyl-5-oxoheptanoyl-CoA. 9-Carboxy-6-methyl-3,7-dioxononanoyl-CoA + CoA <=> 7-Carboxy-4-methyl-5-oxoheptanoyl-CoA + Acetyl-CoA (R13483, EC 2.3.1.16). Catalysed by acetyl-CoA acyltransferase: fadA, CMT41_06945.

## Other genes on the map
* CMT41_04540: 2Fe-2S ferredoxin [K04755]
* CMT41_17625: ornithine cyclodeaminase [K28178; EC 1.4.1.29]

## Modules complete in this genome
* Pentose phosphate pathway (Pentose phosphate cycle) (M00004)
* Pentose phosphate pathway, oxidative phase, glucose-6P => ribulose-5P (M00006)
* Pentose phosphate pathway, non-oxidative phase, fructose-6P => ribose-5P (M00007)
* Entner-Doudoroff pathway, glucose-6P => glyceraldehyde-3P + pyruvate (M00008)
* Assimilatory sulfate reduction, sulfate => H2S (M00176)
* Dissimilatory nitrate reduction, nitrate => ammonia (M00530)
* Phosphate acetyltransferase-acetate kinase pathway, acetyl-CoA => acetate (M00579)
* Methylcitrate cycle (M00982)
